Organism: Bos taurus
Category: Metabolite Pathway / Metabolic
Propagated by homology from SMP0035681

## Reactions
1. NADH + Dihydroxyacetone phosphate + Hydrogen Ion => NAD + Glycerol 3-phosphate; enzyme: Glycerol-3-phosphate dehydrogenase [NAD(+)], cytoplasmic (GPD1)
2. Heneicosanoyl-CoA + Glycerol 3-phosphate => Coenzyme A + LPA(21:0/0:0); enzyme: Dihydroxyacetone phosphate acyltransferase (GNPAT)
3. Transport: LPA(21:0/0:0) [Mitochondrial Outer Membrane] => LPA(21:0/0:0) [Endoplasmic Reticulum Membrane]
4. LPA(21:0/0:0) + Isododecanoyl-CoA => Coenzyme A + PA(21:0/i-12:0); enzyme: 1-acyl-sn-glycerol-3-phosphate acyltransferase alpha (AGPAT1)
5. PA(21:0/i-12:0) + Water => Phosphate + DG(21:0/i-12:0/0:0); enzyme: Lipin 1 (LPIN1)
6. Isotridecanoyl-CoA + DG(21:0/i-12:0/0:0) => Coenzyme A + TG(21:0/i-12:0/i-13:0); enzyme: Diacylglycerol O-acyltransferase 1 (DGAT1)

## Linked pathways
Glycolysis via Dihydroxyacetone phosphate

## Proteins
Glycerol-3-phosphate dehydrogenase [NAD(+)], cytoplasmic (GPD1, Q5EA88); Dihydroxyacetone phosphate acyltransferase (GNPAT, A4IF87); Lipin 1 (LPIN1, E1BPE8); Diacylglycerol O-acyltransferase 1 (DGAT1, Q8MK44); 1-acyl-sn-glycerol-3-phosphate acyltransferase alpha (AGPAT1, Q95JH2)

## Metabolites
Coenzyme A; DG(21:0/i-12:0/0:0); Dihydroxyacetone phosphate; Glycerol 3-phosphate; Heneicosanoyl-CoA; Hydrogen Ion; Isododecanoyl-CoA; Isotridecanoyl-CoA; LPA(21:0/0:0); NAD; NADH; PA(21:0/i-12:0); Phosphate; TG(21:0/i-12:0/i-13:0); Water

## Summary
A triglyceride (TG, triacylglycerol, TAG, or triacylglyceride) is an ester derived from glycerol and three fatty acids. Triglycerides are the main constituents of body fat in humans and other animals, as well as vegetable fat. They are also present in the blood to enable the bidirectional transference of adipose fat and blood glucose from the liver, and are a major component of human skin oils (Wikipedia). De novo biosynthesis of triglycerides is also known as the phosphatidic acid pathway, and it is mainly associated with the liver and adipose tissue. All membrane-localized enzymes are coloured dark green in the image. First, dihydroxyacetone phosphate (or glycerone phosphate) from glycolysis is used by the cytosolic enzyme glycerol-3-phosphate dehydrogenase [NAD(+)] to synthesize sn-glycerol 3-phosphate. Second, the mitochondrial outer membrane enzyme glycerol-3-phosphate acyltransferase esterifies an acyl-group to the sn-1 position of sn-glycerol 3-phosphate to form 1-acyl-sn-glycerol 3-phosphate (lysophosphatidic acid or LPA). The next three steps are localized to the endoplasmic reticulum membrane. The enzyme 1-acyl-sn-glycerol-3-phosphate acyltransferase converts LPA into phosphatidic acid (1,2-diacyl-sn-glycerol 3-phosphate) by esterifying an acyl-group to the sn-2 position of the glycerol backbone. Next, magnesium-dependent phosphatidate phosphatase catalyzes the conversion of phosphatidic acid into diacylglycerol. Last, the enzyme diacylglycerol O-acyltransferase synthesizes triacylglycerol from diacylglycerol and a fatty acyl-CoA.

## References
PMID 8944226, PMID 16305752, PMID 11860120, PMID 19393038, PMID 11827942, PMID 12077321

Pathway: De Novo Triacylglycerol Biosynthesis TG(21:0/i-12:0/i-13:0) (SMP0109683, PW110726)